Benzoxazinoid biosynthesis in Methanosphaera stadtmanae (strain ATCC 43021 / DSM 3091 / JCM 11832 / MCB-3)
Subsystem of Path2Models BMID000000141268, a genome-scale metabolic model of Methanosphaera stadtmanae (strain ATCC 43021 / DSM 3091 / JCM 11832 / MCB-3). It holds 1 reaction and 3 genes.
The model assigns no subsystems; reactions are grouped by the KEGG pathway of their KEGG reaction, so a group may be only a fragment of its pathway. Arrows are two-way because the pipeline did not curate directions.

- indole + D-glyceraldehyde 3-phosphate ⇌ (1S,2R)-1-C-(indol-3-yl)glycerol 3-phosphate(2-) in the intracellular. (1S,2R)-1-C-(indol-3-yl)glycerol 3-phosphate D-glyceraldehyde-3-phosphate-lyase (EC 4.1.2.8, 4.2.1.20), encoded by trpA [Msp_1075] or MetaCyc_GJEZ_1074_MONOMER or MetaCyc_GJEZ_1075_MONOMER. KEGG R02340.